Path2Models BMID000000141740: Aminoacyl-tRNA biosynthesis
Organism: Catenulispora acidiphila (strain DSM 44928 / NRRL B-24433 / NBRC 102108 / JCM 14897)
27 reactions and 63 genes.
The model assigns no subsystems; reactions are grouped by the KEGG pathway of their KEGG reaction, so a group may be only a fragment of its pathway. Arrows are two-way because the pipeline did not curate directions.

1. selenophosphate:L-seryl-tRNASec selenium transferase (MNXR55909_i), EC 2.9.1.1
   H(+) + phosphate + L-selenocysteinyl-tRNA(Sec) ⇌ selenophosphate + L-seryl-tRNA(Sec)  (intracellular)
   Genes: Caci_5689 or MetaCyc_GI6Z_557_MONOMER or MetaCyc_GI6Z_5726_MONOMER

2. L-serine:tRNASec ligase (AMP-forming) (MNXR60695_i), EC 6.1.1.11
   H(+) + ATP + L-serine + tRNA(Sec) ⇌ diphosphate(3-) + AMP + L-seryl-tRNA(Sec)  (intracellular)
   Genes: Caci_0245 or MetaCyc_GI6Z_249_MONOMER

3. L-glutamate:tRNA(Glu) ligase (AMP-forming) (MNXR48752_i), EC 6.1.1.17, 6.1.1.24
   ATP + L-glutamate + tRNA(Glu) ⇌ diphosphate(3-) + AMP + L-glutamyl-tRNA(Glu)  (intracellular)
   Genes: Caci_1338 or Caci_8974 or MetaCyc_GI6Z_1353_MONOMER or MetaCyc_GI6Z_9042_MONOMER

4. Glu-tRNA(Gln):L-glutamine amido-ligase(ADP-forming) (MNXR59559_i), EC 6.3.5.7
   H2O + ATP + L-glutamine zwitterion + L-glutamyl-tRNA(Glu) ⇌ 2 H(+) + ADP + L-glutamate + Gln-tRNA(Gln) + phosphate  (intracellular)
   Genes: Caci_1317 or Caci_1318 or Caci_1322 or MetaCyc_GI6Z_1329_MONOMER or MetaCyc_GI6Z_1330_MONOMER or MetaCyc_GI6Z_1334_MONOMER

5. L-Glutamine:tRNA(Gln) ligase (AMP-forming) (MNXR35885_i), EC 6.1.1.18
   H(+) + diphosphate(3-) + AMP + Gln-tRNA(Gln) ⇌ ATP + L-glutamine zwitterion + tRNA(Gln)  (intracellular)

6. Asp-tRNA(Asn):L-glutamine amido-ligase (ADP-forming) (MNXR36000_i), EC 6.3.5.6
   H2O + ATP + L-glutamine zwitterion + L-aspartyl-tRNA(Asn) ⇌ 2 H(+) + ADP + L-glutamate + Asn-tRNA(Asn) + phosphate  (intracellular)
   Genes: Caci_1317 or Caci_1318 or Caci_1322 or MetaCyc_GI6Z_1329_MONOMER

7. L-Asparagine:tRNA(Asn) ligase (AMP-forming) (MNXR48605_i), EC 6.1.1.22
   H(+) + diphosphate(3-) + AMP + Asn-tRNA(Asn) ⇌ L-asparagine zwitterion + ATP + tRNA(Asn)  (intracellular)

8. L-Aspartate:tRNAAsp ligase (AMP-forming) (MNXR48604_i), EC 6.1.1.-, 6.1.1.23
   ATP + L-aspartate(1-) + tRNA(Asn) ⇌ diphosphate(3-) + AMP + L-aspartyl-tRNA(Asn)  (intracellular)
   Genes: Caci_5912

9. L-Aspartate:tRNA(Asp) ligase (AMP-forming) (MNXR55086_i), EC 6.1.1.12, 6.1.1.23
   ATP + L-aspartate(1-) + tRNA(Asp) ⇌ diphosphate(3-) + AMP + L-aspartyl-tRNA(Asn)  (intracellular)
   Genes: Caci_2366 or Caci_5912 or MetaCyc_GI6Z_2392_MONOMER

10. L-Isoleucine:tRNA(Ile) ligase (AMP-forming) (MNXR48610_i), EC 6.1.1.5
   H(+) + diphosphate(3-) + AMP + L-isoleucyl-tRNA(Ile) ⇌ L-isoleucine zwitterion + ATP + tRNA(Ile)  (intracellular)
   Genes: Caci_5739 or MetaCyc_GI6Z_5776_MONOMER

11. L-Histidine:tRNA(His) ligase (AMP-forming) (MNXR48609_i), EC 6.1.1.21
   H(+) + diphosphate(3-) + AMP + L-histidyl-tRNA(His) ⇌ L-histidine zwitterion + ATP + tRNA(His)  (intracellular)
   Genes: Caci_2365 or MetaCyc_GI6Z_2391_MONOMER

12. L-Phenylalanine:tRNA(Ala) ligase (AMP-forming) (MNXR48614_i), EC 6.1.1.20
   H(+) + diphosphate(3-) + AMP + L-phenylalanyl-tRNA(Phe) ⇌ ATP + tRNA(Phe) + L-phenylalanine  (intracellular)
   Genes: Caci_5477 or Caci_5478 or MetaCyc_GI6Z_5512_MONOMER or MetaCyc_GI6Z_5511_MONOMER

13. L-Arginine:tRNA(Arg) ligase (AMP-forming) (MNXR48603_i), EC 6.1.1.19
   2 H(+) + diphosphate(3-) + AMP + Arg-tRNA(Arg) ⇌ ATP + L-argininium(1+) + tRNA(Arg)  (intracellular)
   Genes: Caci_1197 or Caci_5574 or MetaCyc_GI6Z_1209_MONOMER or MetaCyc_GI6Z_5610_MONOMER

14. L-Cysteine:tRNA(Cys) ligase (AMP-forming) (MNXR55176_i), EC 6.1.1.16
   H(+) + ATP + L-cysteine zwitterion + tRNA(Cys) ⇌ diphosphate(3-) + AMP + L-cysteinyl-tRNA(Cys)  (intracellular)
   Genes: Caci_8151 or MetaCyc_GI6Z_5429_MONOMER or MetaCyc_GI6Z_8205_MONOMER

15. glycine:tRNA(Gly) ligase (AMP-forming) (MNXR48608_i), EC 6.1.1.14
   H(+) + diphosphate(3-) + AMP + glycyl-tRNA(Gly) ⇌ glycine + ATP + tRNA(Gly)  (intracellular)
   Genes: Caci_7032 or MetaCyc_GI6Z_7073_MONOMER

16. L-Serine:tRNA(Ser) ligase (AMP-forming) (MNXR48615_i), EC 6.1.1.11
   H(+) + diphosphate(3-) + AMP + L-seryl-tRNA(Ser) ⇌ ATP + L-serine + tRNA(Ser)  (intracellular)
   Genes: Caci_0245 or MetaCyc_GI6Z_249_MONOMER

17. L-Methionine:tRNAMet ligase (AMP-forming) (MNXR48613_i), EC 6.1.1.10
   H(+) + diphosphate(3-) + AMP + Met-tRNA(Met) ⇌ ATP + L-methionine zwitterion + tRNA(Met)  (intracellular)
   Genes: Caci_0586 or Caci_6318 or MetaCyc_GI6Z_591_MONOMER or MetaCyc_GI6Z_6357_MONOMER

18. L-Valine:tRNAVal ligase (AMP-forming) (MNXR50045_i), EC 6.1.1.9
   H(+) + diphosphate(3-) + AMP + L-valyl-tRNA(Val) ⇌ L-valine zwitterion + ATP + tRNA(Val)  (intracellular)
   Genes: Caci_7290 or MetaCyc_GI6Z_7333_MONOMER

19. L-Alanine:tRNA(Ala) ligase (AMP-forming) (MNXR39686_i), EC 6.1.1.7
   H(+) + diphosphate(3-) + AMP + Ala-tRNA(Ala) ⇌ ATP + L-alanine zwitterion + tRNA(Ala)  (intracellular)
   Genes: Caci_2378 or MetaCyc_GI6Z_2404_MONOMER

20. L-Lysine:tRNALys ligase (AMP-forming) (MNXR55679_i), EC 6.1.1.6
   H(+) + ATP + L-lysinium(1+) + MNXM95609 ⇌ diphosphate(3-) + AMP + L-lysyl-tRNA(Lys)  (intracellular)
   Genes: Caci_8377 or Caci_8424 or MetaCyc_GI6Z_8431_MONOMER

21. L-Leucine:tRNA(Leu) ligase (AMP-forming) (MNXR48611_i), EC 6.1.1.4
   H(+) + diphosphate(3-) + AMP + Leu-tRNA(Leu) ⇌ L-leucine zwitterion + ATP + tRNA(Leu)  (intracellular)
   Genes: Caci_6801 or MetaCyc_GI6Z_6840_MONOMER

22. L-Threonine:tRNA(Thr) ligase (AMP-forming) (MNXR48616_i), EC 6.1.1.3
   H(+) + diphosphate(3-) + AMP + L-threonyl-tRNA(Thr) ⇌ L-threonine zwitterion + ATP + tRNA(Thr)  (intracellular)
   Genes: Caci_2230 or Caci_5632 or MetaCyc_GI6Z_2256_MONOMER or MetaCyc_GI6Z_5668_MONOMER

23. L-Tryptophan -tRNA(Trp) ligase (AMP-forming) (MNXR48617_i), EC 6.1.1.2
   H(+) + diphosphate(3-) + AMP + L-tryptophyl-tRNA(Trp) ⇌ ATP + tRNA(Trp) + L-tryptophan zwitterion  (intracellular)
   Genes: Caci_4636 or Caci_7968 or MetaCyc_GI6Z_4666_MONOMER or MetaCyc_GI6Z_8021_MONOMER

24. L-Tyrosine:tRNA(Tyr) ligase (AMP-forming) (MNXR39679_i), EC 6.1.1.1
   H(+) + diphosphate(3-) + AMP + L-tyrosyl-tRNA(Tyr) ⇌ ATP + L-tyrosine zwitterion + tRNA(Tyr)  (intracellular)
   Genes: Caci_5462 or MetaCyc_GI6Z_5496_MONOMER

25. L-proline:tRNA(Pro) ligase (AMP-forming) (MNXR39691_i), EC 6.1.1.15
   H(+) + diphosphate(3-) + AMP + L-prolyl-tRNA(Pro) ⇌ L-proline + ATP + tRNA(Pro)  (intracellular)
   Genes: Caci_7754 or Caci_8092 or MetaCyc_GI6Z_7805_MONOMER or MetaCyc_GI6Z_8145_MONOMER

26. L-Glutamate:tRNA(Gln) ligase (AMP-forming) (MNXR59509_i), EC 6.1.1.24
   H(+) + ATP + tRNA(Gln) + L-glutamate ⇌ diphosphate(3-) + AMP + L-glutamyl-tRNA(Glu)  (intracellular)
   Genes: MetaCyc_GI6Z_1353_MONOMER

27. 10-Formyltetrahydrofolate:L-methionyl-tRNA N-formyltransferase (MNXR55425_i), EC 2.1.2.9
   (6S)-5,6,7,8-tetrahydrofolate + N-formylmethionyl-tRNA(fMet) ⇌ 10-formyltetrahydrofolate(2-) + Met-tRNA(Met)  (intracellular)
   Genes: Caci_3099

Genes: Caci_5689, MetaCyc_GI6Z_557_MONOMER, MetaCyc_GI6Z_5726_MONOMER, Caci_3099, Caci_1338, Caci_8974, MetaCyc_GI6Z_1353_MONOMER, MetaCyc_GI6Z_9042_MONOMER, Caci_5739, MetaCyc_GI6Z_5776_MONOMER, Caci_2365, MetaCyc_GI6Z_2391_MONOMER, Caci_5477, Caci_5478, MetaCyc_GI6Z_5512_MONOMER, MetaCyc_GI6Z_5511_MONOMER, Caci_1197, Caci_5574, MetaCyc_GI6Z_1209_MONOMER, MetaCyc_GI6Z_5610_MONOMER, Caci_8151, MetaCyc_GI6Z_5429_MONOMER, MetaCyc_GI6Z_8205_MONOMER, Caci_7032, MetaCyc_GI6Z_7073_MONOMER, Caci_2366, Caci_5912, MetaCyc_GI6Z_2392_MONOMER, Caci_0245, MetaCyc_GI6Z_249_MONOMER, Caci_0586, Caci_6318, MetaCyc_GI6Z_591_MONOMER, MetaCyc_GI6Z_6357_MONOMER, Caci_7290, MetaCyc_GI6Z_7333_MONOMER, Caci_2378, MetaCyc_GI6Z_2404_MONOMER, Caci_8377, Caci_8424, MetaCyc_GI6Z_8431_MONOMER, Caci_6801, MetaCyc_GI6Z_6840_MONOMER, Caci_2230, Caci_5632, MetaCyc_GI6Z_2256_MONOMER, MetaCyc_GI6Z_5668_MONOMER, Caci_4636, Caci_7968, MetaCyc_GI6Z_4666_MONOMER, MetaCyc_GI6Z_8021_MONOMER, Caci_5462, MetaCyc_GI6Z_5496_MONOMER, Caci_7754, Caci_8092, MetaCyc_GI6Z_7805_MONOMER, MetaCyc_GI6Z_8145_MONOMER, Caci_1317, Caci_1318, Caci_1322, MetaCyc_GI6Z_1329_MONOMER, MetaCyc_GI6Z_1330_MONOMER, MetaCyc_GI6Z_1334_MONOMER